CS_La_W_Cu_mxalafor_bd (mkulyashov/20ZR_CS_GSM_model_mSystems), a genome-scale metabolic model of an organism or community that the file does not name: subsystems with one or two reactions
The model file names no subsystems; reactions are grouped by the subsystem or pathway that their identifiers have in BiGG, VMH, KEGG or MetaCyc, so a group may be only a fragment of its pathway.

Pyruvate metabolism
1. acetate kinase, EC 2.7.2.1, 2.7.2.15
   ADP + acetylphosphate → ATP + acetate  (cytosol)
   Genes: MEALZ_2853

Glutamate metabolism;Nitrogen metabolism
1. glutamate synthase, EC 1.4.1.14
   2 H+ + NADPH + ammonia + 2-oxoglutarate → H2O + NADP+ + L-glutamate  (cytosol)
   Genes: MEALZ_2968

Glycine, serine and threonine metabolism;Lysine biosynthesis
1. aspartate-semialdehyde dehydrogenase, EC 1.2.1.11
   H+ + NADPH + L-aspartyl-4-phosphate → phosphate + NADP+ + L-aspartate-semialdehyde  (cytosol)
   Genes: MEALZ_3526
2. homoserine dehydrogenase, EC 1.1.1.3
   H+ + NADH + L-aspartate-semialdehyde → NAD+ + L-homoserine  (cytosol)
   Genes: MEALZ_1561

Amino Acid Metabolism
1. ornithine transacetylase, EC 2.3.1.35
   L-glutamate + N-acetyl-L-ornithine → N-acetyl-L-glutamate + L-ornithine  (cytosol)
   Genes: MEALZ_0461
2. homocitrate synthase
   H2O + acetyl-CoA + 2-oxoglutarate → H+ + CoA + (R)-homocitrate  (cytosol)
   Genes: MEALZ_1360 or MEALZ_3024

Pyrimidine metabolism
1. dihydroorotase, EC 3.5.2.3
   H+ + N-carbamoyl-L-aspartate → H2O + dihydro-L-orotate  (cytosol)
   Genes: MEALZ_2237 or MEALZ_3887

Biosynthesis of unsaturated fatty acids
1. 3-oxoacyl-coa synthase, EC 2.3.1.199
   acetyl-CoA + a malonyl-[acp] → CoA + CO2 + an acetoacetyl-[acp]  (cytosol)
   Genes: MEALZ_2025 or MEALZ_2029 or MEALZ_2623

Glycerophospholipid metabolism
1. glycerol 3 phosphate o acyltransferase (n-C16:0), EC 2.3.1.15
   palmitoyl-CoA + sn-glycerol-3-phosphate → CoA + 1-palmitoylglycerol 3-phosphate  (cytosol)

Starch and sucrose metabolism
1. atp:d-fructose 6-phosphotransferase, EC 2.7.1.1, 2.7.1.4
   H+ + ADP + D-fructose 6-phosphate → ATP + beta-D-fructofuranose  (cytosol)
   Genes: MEALZ_0616

Photosynthesis
1. ferredoxin-nadp+ reductase, EC 1.18.1.2
   3 H+ + NADPH + 2 an oxidized ferredoxin → NADP+ + 2 a reduced ferredoxin  (cytosol)
   Genes: MEALZ_3933

Cholesterol metabolism
1. farnesyltranstransferase, EC 2.5.1.29
   isopentenyl diphosphate + geranyl diphosphate → diphosphate + (2E,6E)-farnesyl diphosphate  (cytosol)
   Genes: MEALZ_3090
2. squalene monooxygenase, EC 1.14.13.132, 1.14.14.17, 1.14.99.7
   oxygen + H+ + NADPH + squalene → H2O + NADP+ + (3S)-2,3-epoxy-2,3-dihydrosqualene  (cytosol)
   Genes: MEALZ_0767

Sterol Metabolism
1. squalene synthase, EC 2.5.1.21
   H+ + NADH + 2 (2E,6E)-farnesyl diphosphate → NAD+ + 2 diphosphate + squalene  (cytosol)
   Genes: MEALZ_3096
2. lanosterol synthase, EC 5.4.99.7
   (3S)-2,3-epoxy-2,3-dihydrosqualene → lanosterol  (cytosol)

Murein Recycling
1. udp-n-acetylmuramoylalanyl-d-glutamate--2, 6-diaminopimelate ligase
   ATP + UDP-N-acetylmuramoyl-L-alanyl-D-glutamate + meso-diaminopimelate → H+ + ADP + phosphate + UDP-N-acetylmuramoyl-L-alanyl-D-glutamyl-meso-2,6-diaminopimelate  (cytosol)
   Genes: MEALZ_3606

Nucleotides
1. sulfate adenylyltransferase, EC 2.7.7.4
   H+ + ATP + sulfate → diphosphate + adenosine 5'-phosphosulfate  (cytosol)
   Genes: MEALZ_2865

Oxidative Phosphorylation
1. thioredoxin reductase (nadph), EC 1.6.4.5, 1.8.1.9
   H+ + NADPH + an oxidized thioredoxin → NADP+ + a reduced thioredoxin  (cytosol)
   Genes: MEALZ_0835 or MEALZ_3205
2. nad(p) transhydrogenase, EC 1.6.1.1, 1.6.1.2, 1.6.1.3
   NADH + NADP+ → NAD+ + NADPH  (cytosol)
   Genes: MEALZ_2648 and MEALZ_2649

Glutamate metabolism;Glutathione metabolism
1. glutamate--cysteine ligase, EC 6.3.2.2
   ATP + L-glutamate + L-cysteine → H+ + ADP + phosphate + L-gamma-glutamylcysteine  (cytosol)
   Genes: MEALZ_2785

Glutamate metabolism
1. glutamate synthase (nadph), EC 1.4.1.13
   NADP+ + 2 L-glutamate → H+ + NADPH + 2-oxoglutarate + L-glutamine  (cytosol)
   Genes: MEALZ_2968

Membrane Lipid Metabolism
1. acetyl-coa carboxylase, EC 6.4.1.2
   ATP + acetyl-CoA + bicarbonate → H+ + ADP + phosphate + malonyl-CoA  (cytosol)
   Genes: MEALZ_1485 and MEALZ_2297 and MEALZ_3462
2. malonyl-coa-acp transacylase, EC 2.3.1.-, 2.3.1.0, 2.3.1.39
   H+ + malonyl-CoA + a holo-[acyl-carrier protein] → CoA + a malonyl-[acp]  (cytosol)
   Genes: MEALZ_2028

Purine metabolism (De novo)
1. phosphoribosylformylglycinamidine cyclo-ligase, EC 6.3.3.1
   ATP + 5-phosphoribosyl-N-formylglycineamidine → H+ + ADP + phosphate + 5-amino-1-(5-phospho-D-ribosyl)imidazole  (cytosol)
   Genes: MEALZ_3417

Amino acids and related molecules
1. histidinol phosphate transaminase, EC 2.6.1.9
   L-glutamate + imidazole acetol-phosphate → 2-oxoglutarate + L-histidinol-phosphate  (cytosol)
   Genes: MEALZ_0635 or MEALZ_2497

Folate biosynthesis
1. dihydroneopterin aldolase
   7,8-dihydro-D-neopterin → glycolaldehyde + 6-hydroxymethyl-7,8-dihydropterin  (cytosol)
   Genes: MEALZ_0086

Lysine metabolism
1. homoaconitate hydratase
   H2O + cis-homoaconitate → homoisocitrate  (cytosol)
2. aminoadipate aminotransferase, EC 2.6.1.39
   L-glutamate + 2-oxoadipate → 2-oxoglutarate + L-2-aminoadipate  (cytosol)

Lysine biosynthesis
1. homoisocitrate dehydrogenase
   NAD+ + homoisocitrate → NADH + CO2 + 2-oxoadipate  (cytosol)

Glycine, serine and threonine metabolism
1. phosphoserine phosphatase, EC 3.1.3.3
   H2O + 3-phospho-L-serine → phosphate + L-serine  (cytosol)
   Genes: MEALZ_1032
2. 5-aminolevulinate synthase
   H+ + glycine + succinyl-CoA → CoA + CO2 + 5-amino-levulinate  (cytosol)

NAD Metabolism
1. nad synthase (glutamine-hydrolysing), EC 6.3.5.1
   H2O + ATP + L-glutamine + nicotinate adenine dinucleotide → H+ + NAD+ + AMP + diphosphate + L-glutamate  (cytosol)
   Genes: MEALZ_0876

Porphyrin and chlorophyll metabolism
1. protoporphyrinogen oxidase, EC 1.3.3.4
   3 oxygen + protoporphyrinogen IX → 3 hydrogen peroxide + protoporphyrin IX  (cytosol)
   Genes: MEALZ_3071

ROS Detoxification
1. catalase, EC 1.11.1.21, 1.11.1.6
   2 hydrogen peroxide → oxygen + 2 H2O  (cytosol)
   Genes: MEALZ_2565

Fatty Acid Metabolism
1. long-chain-fatty-acid-acp ligase (n-C14:0), EC 6.2.1.20
   AMP + diphosphate + a myristoyl-[acp] → ATP + a holo-[acyl-carrier protein] + myristate  (cytosol)
   Genes: MEALZ_2830

Transport, extracellular
1. atp synthase, EC 3.6.1.15, 3.6.1.3, 3.6.1.5
   2 H+ + 5 phosphate + ATP → 2 H2O + ADP + 3 diphosphate  (cytosol)

Energy Metabolism
1. nadh dehydrogenase
   H+ + NADH + an oxidized electron acceptor → NAD+ + a reduced electron acceptor  (cytosol)
   Genes: MEALZ_0375 or MEALZ_1287